beta-Alanine metabolism - Pseudomonas monteilii SB3101
KEGG pathway pmot00410
Organism: Pseudomonas monteilii SB3101 (Prokaryotes > Bacteria > other Gammaproteobacteria > Pseudomonas)
The steps and any description are KEGG's general ones. This genome's genes are matched to them by orthology.
Class: Metabolism > Metabolism of other amino acids

[Pyrimidine degradation, uracil => beta-alanine, thymine => 3-aminoisobutanoate (module M00046, complete in this genome)]
(1) Uracil <=> 5,6-Dihydrouracil. 5,6-Dihydrouracil + NAD+ <=> Uracil + NADH + H+ (R00977, EC 1.3.1.1). Catalysed by dihydropyrimidine dehydrogenase (NAD+) subunit PreT: X970_16050; dihydropyrimidine dehydrogenase (NAD+) subunit PreA: X970_16055.
(2) 5,6-Dihydrouracil <=> 3-Ureidopropionate. 5,6-Dihydrouracil + H2O <=> 3-Ureidopropionate (R02269, EC 3.5.2.2). Catalysed by dihydropyrimidinase: X970_16045.
(3) 3-Ureidopropionate <=> beta-Alanine. 3-Ureidopropionate + H2O <=> beta-Alanine + CO2 + Ammonia (R00905, EC 3.5.1.6). Catalysed by beta-ureidopropionase / N-carbamoyl-L-amino-acid hydrolase: X970_08385, X970_16035.
(4) New starting compound: Thymine => (R)-5,6-Dihydrothymine. (R)-5,6-Dihydrothymine + NAD+ <=> Thymine + NADH + H+ (R11026, EC 1.3.1.1). Catalysed by dihydropyrimidine dehydrogenase (NAD+) subunit PreT: X970_16050; dihydropyrimidine dehydrogenase (NAD+) subunit PreA: X970_16055.
(5) (R)-5,6-Dihydrothymine => (R)-3-Ureidoisobutyrate. (R)-5,6-Dihydrothymine + H2O <=> (R)-3-Ureidoisobutyrate (R03055, EC 3.5.2.2). Catalysed by dihydropyrimidinase: X970_16045.
(6) (R)-3-Ureidoisobutyrate => (R)-3-Amino-2-methylpropanoate. (R)-3-Ureidoisobutyrate + H2O <=> (R)-3-Amino-2-methylpropanoate + CO2 + Ammonia (R04666, EC 3.5.1.6). Catalysed by beta-ureidopropionase / N-carbamoyl-L-amino-acid hydrolase: X970_08385, X970_16035.

[Further reactions]
Propanoyl-CoA <=> Propenoyl-CoA. Electron-transferring flavoprotein + Propanoyl-CoA <=> Reduced electron-transferring flavoprotein + Propenoyl-CoA (R04432, EC 1.3.8.1). Catalysed by butyryl-CoA dehydrogenase: X970_06950.
Propenoyl-CoA <=> 3-Hydroxypropionyl-CoA. 3-Hydroxypropionyl-CoA <=> Propenoyl-CoA + H2O (R03045, EC 4.2.1.17). Catalysed by enoyl-CoA hydratase: X970_06955, X970_12415; 3-hydroxyacyl-CoA dehydrogenase / enoyl-CoA hydratase / 3-hydroxybutyryl-CoA epimerase / enoyl-CoA isomerase: fadB (X970_06540).
3-Oxopropanoate => Acetyl-CoA. 3-Oxopropanoate + CoA + NAD+ <=> Acetyl-CoA + CO2 + NADH + H+ (R00705, EC 1.2.1.18, 1.2.1.27). Catalysed by malonate-semialdehyde dehydrogenase (acetylating) / methylmalonate-semialdehyde dehydrogenase: X970_01405, X970_21860.
3-Oxopropanoate => Acetyl-CoA. 3-Oxopropanoate + CoA + NADP+ <=> Acetyl-CoA + CO2 + NADPH + H+ (R00706, EC 1.2.1.18). Catalysed by malonate-semialdehyde dehydrogenase (acetylating) / methylmalonate-semialdehyde dehydrogenase: X970_01405, X970_21860.
3-Oxopropanoate <=> beta-Alanine. L-Alanine + 3-Oxopropanoate <=> Pyruvate + beta-Alanine (R00907, EC 2.6.1.18). Catalysed by beta-alanine--pyruvate transaminase: X970_01400.
beta-Alanine => Pantothenate. ATP + (R)-Pantoate + beta-Alanine <=> AMP + Diphosphate + Pantothenate (R02473, EC 6.3.2.1). Catalysed by pantoate--beta-alanine ligase: panC (X970_22045).
3-Aminopropanal => beta-Alanine. 3-Aminopropanal + NAD+ + H2O <=> beta-Alanine + NADH + H+ (R00904, EC 1.2.1.3). Catalysed by aldehyde dehydrogenase (NAD+): X970_14975.
4-Aminobutyraldehyde => 4-Aminobutanoate. 4-Aminobutyraldehyde + NAD+ + H2O <=> 4-Aminobutanoate + NADH + H+ (R02549, EC 1.2.1.19, 1.2.1.3). Catalysed by aldehyde dehydrogenase (NAD+): X970_14975; aminobutyraldehyde dehydrogenase: X970_03805.

[Modules complete in this genome]
Pyrimidine degradation, uracil => beta-alanine, thymine => 3-aminoisobutanoate (M00046)
